Cyanoamino acid metabolism in Arcobacter nitrofigilis (strain ATCC 33309 / DSM 7299 / LMG 7604 / NCTC 12251 / CI)
Subsystem of Path2Models BMID000000140561, a genome-scale metabolic model of Arcobacter nitrofigilis (strain ATCC 33309 / DSM 7299 / LMG 7604 / NCTC 12251 / CI). It holds 5 reactions and 6 genes.
The model assigns no subsystems; reactions are grouped by the KEGG pathway of their KEGG reaction, so a group may be only a fragment of its pathway. Arrows are two-way because the pipeline did not curate directions.

- (6R)-5,10-methylenetetrahydrofolate + H2O + glycine <-> L-serine + (6S)-5,6,7,8-tetrahydrofolate in the intracellular. 5,10-Methylenetetrahydrofolate:glycine hydroxymethyltransferase (EC 2.1.2.1), encoded by Arnit_0926.
- H2O + gamma-Glutamyl-beta-cyanoalanine <-> H(+) + 3-cyano-L-alaninate + L-glutamate in the intracellular. (5-Glutamyl)-peptide:amino-acid 5-glutamyltransferase (EC 2.3.2.2), encoded by Arnit_0203.
- H2O + gamma-glutamyl-beta-aminopropiononitrile <-> β-aminopropionitrile + L-glutamate in the intracellular. gamma-Glutamyl-beta-aminopropiononitrile amidohydrolase (EC 2.3.2.2), encoded by Arnit_0203.
- NH4(+) + L-aspartate(1-) <-> L-asparagine zwitterion + H2O in the intracellular. L-Asparagine amidohydrolase (EC 3.5.1.1, 3.5.1.38, 3.5.5.4), encoded by Arnit_1201 or Arnit_0138 or Arnit_2543 or Arnit_2565.
- H(+) + diphosphate(3-) + AMP + L-asparagine zwitterion <-> NH4(+) + ATP + L-aspartate(1-) in the intracellular. L-aspartate:ammonia ligase (AMP-forming) (EC 6.3.1.1, 6.3.5.4), encoded by Arnit_0138 or Arnit_1201 or Arnit_2543 or Arnit_2565.